Ubiquinone and other terpenoid-quinone biosynthesis in Lacticaseibacillus casei
Subsystem of Lactobacillus casei strain MJA 12 (Tjmoutinho/Lactobacillus), a genome-scale metabolic model of Lacticaseibacillus casei. It holds 7 reactions and 6 genes.
The model file names no subsystems; reactions are grouped by the subsystem or pathway that their identifiers have in BiGG, VMH, KEGG or MetaCyc, so a group may be only a fragment of its pathway.

- 2-Oxoglutarate + L-Tyrosine <=> L-Glutamate + p-hydroxyphenylpyruvate in the cytosol. L-Tyrosine:2-oxoglutarate aminotransferase (EC 2.6.1.1, 2.6.1.5, 2.6.1.57), encoded by (1582__SBML_DOTWSBML_DOT__peg_._2793 or 1582__SBML_DOTWSBML_DOT__peg_._907) or (1582__SBML_DOTWSBML_DOT__peg_._1336 or 1582__SBML_DOTWSBML_DOT__peg_._2736) or (1582__SBML_DOTWSBML_DOT__peg_._844 or 1582__SBML_DOTWSBML_DOT__peg_._854).
- S-Adenosyl-L-methionine + 2-Octaprenyl-6-hydroxyphenol => S-Adenosyl-homocysteine + H+ + 2-Octaprenyl-6-methoxyphenol in the cytosol. S-adenosyl-L-methionine:3-(all-trans-octaprenyl)benzene-1,2-diol 2-O-methyltransferase (EC 2.1.1.222), no gene assigned.
- S-Adenosyl-L-methionine + 2-Octaprenyl-6-methoxy-1,4-benzoquinone => S-Adenosyl-homocysteine + H+ + 2-Octaprenyl-3-methyl-6-methoxy-1,4-benzoquinone in the cytosol. rxn03397_c (EC 2.1.1.201), no gene assigned.
- NADPH + O2 + H+ + 2-Octaprenyl-3-methyl-6-methoxy-1,4-benzoquinone => H2O + NADP + 2-Octaprenyl-3-methyl-5-hydroxy-6-methoxy-1,4-benzoquinone in the cytosol. 2-Octaprenyl-3-methyl-6-methoxy-1,4-benzoquinone ,NADPH2:oxygen oxidoreductase (EC 1.14.13.-), no gene assigned.
- S-Adenosyl-L-methionine + 2-Octaprenyl-3-methyl-5-hydroxy-6-methoxy-1,4-benzoquinone => S-Adenosyl-homocysteine + H+ + Ubiquinone-8 in the cytosol. 3-demethylubiquinone-9 3-o-methyltransferase (EC 2.1.1.64), no gene assigned.
- 4-Hydroxybenzoate + Farnesylfarnesylgeraniol => PPi + H+ + 3-Octaprenyl-4-hydroxybenzoate in the cytosol. all-trans-octaprenyl-diphosphate:4-hydroxybenzoate 3-octaprenyltransferase (EC 2.5.1.-, 2.5.1.39), no gene assigned.
- H+ + 3-Octaprenyl-4-hydroxybenzoate => CO2 + 2-Octaprenylphenol in the cytosol. 3-octaprenyl-4-hydroxybenzoate carboxy-lyase (EC 4.1.1.-), no gene assigned.

Genes: 1582__SBML_DOTWSBML_DOT__peg_._2793, 1582__SBML_DOTWSBML_DOT__peg_._907, 1582__SBML_DOTWSBML_DOT__peg_._1336, 1582__SBML_DOTWSBML_DOT__peg_._2736, 1582__SBML_DOTWSBML_DOT__peg_._844, 1582__SBML_DOTWSBML_DOT__peg_._854